adenine and adenosine salvage I in an organism or community that the file does not name
Subsystem of 378_genome (pavan-kumar-s/community_modelling), a genome-scale metabolic model of an organism or community that the file does not name. It holds 13 reactions and 1 gene.

reaction | equation | compartment | EC | gene rule | PMID
rxn01138_c0: Adenosine:phosphate alpha-D-ribosyltransferase | Phosphate + Adenosine ⇌ Adenine + Ribose 1-phosphate | cytosol | 2.4.2.1 | NODE_1_858311_858991 | -
rxn00139_c0: AMP:diphosphate phospho-D-ribosyltransferase | PRPP + Adenine → H+ + AMP + PPi | cytosol | 2.4.2.8 | - | -
rxn01859_c0: Deoxyadenosine:orthophosphate ribosyltransferase | Phosphate + Deoxyadenosine ⇌ Adenine + deoxyribose-1-phosphate | cytosol | 2.4.2.1 | NODE_1_858311_858991 | -
rxn01446_c0: Deoxyguanosine:orthophosphate ribosyltransferase | Phosphate + Deoxyguanosine ⇌ Guanine + deoxyribose-1-phosphate | cytosol | 2.4.2.1 | NODE_1_858311_858991 | -
rxn00915_c0: GMP:diphosphate 5-phospho-alpha-D-ribosyltransferase | PRPP + Guanine → H+ + PPi + GMP | cytosol | 2.4.2.22 | - | -
rxn01548_c0: guanosine:phosphate alpha-D-ribosyltransferase | Phosphate + Guanosine ⇌ Ribose 1-phosphate + Guanine | cytosol | 2.4.2.1 | NODE_1_858311_858991 | -
rxn01358_c0: inosine:phosphate alpha-D-ribosyltransferase | Phosphate + Inosine ⇌ Ribose 1-phosphate + HYXN | cytosol | 2.4.2.1 | NODE_1_858311_858991 | -
rxn01985_c0: Deoxyinosine:orthophosphate ribosyltransferase | Phosphate + Deoxyinosine ⇌ HYXN + deoxyribose-1-phosphate | cytosol | 2.4.2.1 | NODE_1_858311_858991 | -
rxn01799_c0: deoxyuridine:orthophosphate 2-deoxy-D-ribosyltransferase | Phosphate + Deoxyuridine ⇌ Uracil + deoxyribose-1-phosphate | cytosol | 2.4.2.1 | NODE_1_858311_858991 | -
rxn01684_c0: purine-nucleoside:phosphate ribosyltransferase | Phosphate + Nebularine ⇌ Ribose 1-phosphate + Purine | cytosol | 2.4.2.1 | NODE_1_858311_858991 | -
rxn01646_c0: N-Ribosylnicotinamide:orthophosphate ribosyltransferase | Phosphate + N-Ribosylnicotinamide → H+ + Ribose 1-phosphate + Nicotinamide | cytosol | 2.4.2.1 | NODE_1_858311_858991 | -
rxn01647_c0: Nicotinate D-ribonucleoside:orthophosphate ribosyltransferase | Phosphate + Nicotinate D-ribonucleoside → H+ + Ribose 1-phosphate + Niacin | cytosol | 2.4.2.1 | NODE_1_858311_858991 | -
rxn01649_c0: Xanthosine:orthophosphate ribosyltransferase | Phosphate + Xanthosine → Ribose 1-phosphate + XAN | cytosol | 2.4.2.1 | NODE_1_858311_858991 | -